dopamine degradation in an organism or community that the file does not name
Subsystem of L_lactis_3A (DriesClose/Validation-PaRMMoSaHN), a genome-scale metabolic model of an organism or community that the file does not name. It holds 42 reactions and 2 genes.

- H2O + NADP + 2,5-Dioxopentanoate <-> 2 H+ + 2-Oxoglutarate + NADPH in the cytosol. 2,5-dioxopentanoate:NADP+ 5-oxidoreductase (EC 1.2.1.3, 1.1.1.70), encoded by EABAIN_11850. KEGG R00264; MetaNetX MNXR106443.
- H2O + NAD + Acetaldehyde -> 2 H+ + NADH + Acetate in the cytosol. Acetaldehyde:NAD+ oxidoreductase (EC 1.2.1.3, 1.1.1.70), encoded by EABAIN_11850. KEGG R00710; MetaNetX MNXR95749.
- 2 H+ + NADH + beta-Alanine <-> H2O + NAD + 3-Aminopropanal in the cytosol. 3-aminopropanal:NAD+ oxidoreductase (EC 1.2.1.3, 1.1.1.70), encoded by EABAIN_11850. KEGG R00904; MetaNetX MNXR95748.
- H2O + NAD + D-Glyceraldehyde -> 2 H+ + NADH + Glycerate in the cytosol. D-Glyceraldehyde:NAD+ oxidoreductase (EC 1.2.1.3, 1.1.1.70), encoded by EABAIN_11850. KEGG R01752; MetaNetX MNXR100310.
- H2O + NADP + 4-Aminobutanal -> 2 H+ + NADPH + GABA in the cytosol. 4-Aminobutyraldehyde:NAD+ oxidoreductase (EC 1.2.1.3, 1.1.1.70), encoded by EABAIN_11850. KEGG R01986; MetaNetX MNXR94991.
- H2O + O2 + Tryptamine -> NH3 + H2O2 + Indoleacetaldehyde in the cytosol. Tryptamine:oxygen oxidoreductase(deaminating)(flavin-containing) (EC 1.4.3.4, 1.4.3.9), encoded by EABAIN_01290. KEGG R02173; MetaNetX MNXR104952.
- H2O + NAD + Indoleacetaldehyde <-> 2 H+ + NADH + Indoleacetate in the cytosol. Indole-3-acetaldehyde:NAD+ oxidoreductase (EC 1.2.1.3, 1.1.1.70), encoded by EABAIN_11850. KEGG R02678; MetaNetX MNXR95744.
- H2O + O2 + Tyramine -> NH3 + H2O2 + 4-Hydroxyphenylacetaldehyde in the cytosol. Tyramine:oxygen oxidoreductase(deaminating)(flavin-containing) (EC 1.4.3.4, 1.4.3.9), encoded by EABAIN_01290. KEGG R02382; MetaNetX MNXR104996.
- H2O + O2 + Aminoacetone -> NH3 + H2O2 + 2-Oxopropanal in the cytosol. Aminoacetone:oxygen oxidoreductase(deaminating)(flavin-containing) (EC 1.4.3.4, 1.4.3.9), encoded by EABAIN_01290. KEGG R02529; MetaNetX MNXR95149.
- H2O + NAD + 2-Oxopropanal -> 2 H+ + Pyruvate + NADH in the cytosol. ALDEHYDE DEHYDROGENASE (EC 1.2.1.3, 1.1.1.70), encoded by EABAIN_11850.
- H2O + O2 + Arterenol -> NH3 + H2O2 + 3,4-Dihydroxymandelaldehyde in the cytosol. 4-[(1R)-2-Amino-1-hydroxyethyl]-1,2-benzenediol:oxygen oxidoreductase(deaminating)(flavin-containing) (EC 1.4.3.4, 1.4.3.9), encoded by EABAIN_01290. KEGG R02532; MetaNetX MNXR94988.
- H2O + NAD + 3,4-Dihydroxymandelaldehyde <-> 2 H+ + NADH + Dihydroxymandelic acid in the cytosol. 3,4-Dihydroxymandelaldehyde:NAD+ oxidoreductase (EC 1.2.1.3, 1.1.1.70), encoded by EABAIN_11850. KEGG R04882; MetaNetX MNXR109188.
- H2O + NAD + 4-Aminobutanal -> 2 H+ + NADH + GABA in the cytosol. 4-aminobutanal:NAD+ 1-oxidoreductase (EC 1.2.1.3, 1.1.1.70), encoded by EABAIN_11850. KEGG R02549; MetaNetX MNXR95191.
- H2O + O2 + Phenethylamine -> NH3 + H2O2 + alpha-Tolualdehyde in the cytosol. Phenethylamine:oxygen oxidoreductase (deaminating) (EC 1.4.3.4, 1.4.3.9), encoded by EABAIN_01290. KEGG R02613; MetaNetX MNXR102461.
- H2O + O2 + Serotonin -> NH3 + H2O2 + 5-Hydroxyindoleacetaldehyde in the cytosol. 5-Hydroxytryptamine:oxygen oxidoreductase(deaminating)(flavin-containing) (EC 1.4.3.4, 1.4.3.9), encoded by EABAIN_01290. KEGG R02908; MetaNetX MNXR95082.
- H2O + NAD + 5-Hydroxyindoleacetaldehyde <-> 2 H+ + NADH + 5-Hydroxyindoleacetate in the cytosol. 5-Hydroxyindoleacetaldehyde:NAD+ oxidoreductase (EC 1.2.1.3, 1.1.1.70), encoded by EABAIN_11850. KEGG R04903; MetaNetX MNXR109205.
- H2O + O2 + L-Adrenaline -> H2O2 + Methanamine + 3,4-Dihydroxymandelaldehyde in the cytosol. 4-[(1R)-1-Hydroxy-2-(methylamino)ethyl]-1,2-benzenediol:oxygen oxidoreductase(deaminating)(flavin-containing) (EC 1.4.3.4, 1.4.3.9), encoded by EABAIN_01290. KEGG R02919; MetaNetX MNXR107825.
- H2O + NAD + 2-Propyn-1-al <-> 2 H+ + NADH + Propynoate in the cytosol. 2-Propyn-1-al:NAD+ oxidoreductase (EC 1.2.1.3, 1.1.1.70), encoded by EABAIN_11850. KEGG R02940; MetaNetX MNXR107839.
- 2 H2O + NAD + Glucurone -> 3 H+ + NADH + D-Glucarate in the cytosol. D-Glucuronolactone:NAD+ oxidoreductase (EC 1.2.1.3, 1.1.1.70), encoded by EABAIN_11850. KEGG R02957; MetaNetX MNXR95753.
- H2O + NAD + 4-Trimethylammoniobutanal <-> 2 H+ + NADH + gamma-butyrobetaine in the cytosol. 4-Trimethylammoniobutanal:NAD+ 1-oxidoreductase (EC 1.2.1.3, 1.1.1.70), encoded by EABAIN_11850. KEGG R03283; MetaNetX MNXR108074.
- H2O + NAD + 3-Oxo-2-methylpropanoate <-> 2 H+ + NADH + Methylmalonate in the cytosol. (S)-Methylmalonate semialdehyde:NAD+ oxidoreductase (EC 1.2.1.3, 1.1.1.70), encoded by EABAIN_11850.
- H2O + O2 + N-Acetylputrescine -> NH3 + H2O2 + N4-Acetylaminobutanal in the cytosol. N-Acetylputrescine:oxygen oxidoreductase(deaminating)(flavin-containing) (EC 1.4.3.4, 1.4.3.9), encoded by EABAIN_01290. KEGG R04025; MetaNetX MNXR95900.
- H2O + NAD + N4-Acetylaminobutanal <-> 2 H+ + NADH + 4-Acetamidobutanoate in the cytosol. N4-Acetylaminobutanal:NAD+ oxidoreductase (EC 1.2.1.3, 1.1.1.70), encoded by EABAIN_11850. KEGG R05050; MetaNetX MNXR101805.
- H2O + NAD + Imidazole acetaldehyde <-> 2 H+ + NADH + 4-Imidazoleacetate in the cytosol. Imidazole acetaldehyde:NAD+ oxidoreductase (EC 1.2.1.3, 1.1.1.70), encoded by EABAIN_11850. KEGG R04065; MetaNetX MNXR95745.
- H2O + O2 + Dopamine -> NH3 + H2O2 + Protocatechuatealdehyde in the cytosol. 4-(2-Aminoethyl)-1,2-benzenediol:oxygen oxidoreductase(deaminating)(flavin-containing) (EC 1.4.3.4, 1.4.3.9), encoded by EABAIN_01290. KEGG R04300; MetaNetX MNXR94989.
- H2O + NAD + Protocatechuatealdehyde <-> 2 H+ + NADH + Homoprotocatechuate in the cytosol. 3,4-Dihydroxyphenylacetaldehyde:NAD+ oxidoreductase (EC 1.2.1.3, 1.1.1.70), encoded by EABAIN_11850. KEGG R03300; MetaNetX MNXR94831.
- H2O + NAD + 3alpha,7alpha-Dihydroxy-5beta-cholestan-26-al <-> 2 H+ + NADH + 3alpha,7alpha-Dihydroxy-5beta-cholestanate in the cytosol. 3alpha,7alpha-Dihydroxy-5beta-cholestan-26-al:NAD+ oxidoreductase (EC 1.2.1.3, 1.1.1.70), encoded by EABAIN_11850. KEGG R04506; MetaNetX MNXR108934.
- H2O + O2 + 3-Methylhistamine -> NH3 + H2O2 + Methylimidazoleacetaldehyde in the cytosol. N-Methylhistamine:oxygen oxidoreductase (deaminating) (copper-containing) (EC 1.4.3.4, 1.4.3.9), encoded by EABAIN_01290. KEGG R04674; MetaNetX MNXR109037.
- H2O + O2 + 3-Methoxytyramine -> NH3 + H2O2 + 3-Methoxy-4-hydroxyphenylacetaldehyde in the cytosol. 3-Methoxytyramine:oxygen oxidoreductase (deaminating) (copper-containing) (EC 1.4.3.4, 1.4.3.9), encoded by EABAIN_01290. KEGG R04890; MetaNetX MNXR94931.
- H2O + O2 + L-Normetanephrine -> NH3 + H2O2 + 3-Methoxy-4-hydroxyphenylglycolaldehyde in the cytosol. L-Normetanephrine:oxygen oxidoreductase (deaminating) (copper-containing) (EC 1.4.3.4, 1.4.3.9), encoded by EABAIN_01290. KEGG R04893; MetaNetX MNXR109198.
- H2O + NAD + 3-Methoxy-4-hydroxyphenylglycolaldehyde <-> 2 H+ + NADH + Vanillylmandelic acid in the cytosol. 3-Methoxy-4-hydroxyphenylglycolaldehyde:NAD+ oxidoreductase (EC 1.2.1.3, 1.1.1.70), encoded by EABAIN_11850. KEGG R04891; MetaNetX MNXR109196.
- H2O + O2 + L-Metanephrine -> H2O2 + Methanamine + 3-Methoxy-4-hydroxyphenylglycolaldehyde in the cytosol. L-Metanephrine:oxygen oxidoreductase (deaminating) (flavin-containing) (EC 1.4.3.4, 1.4.3.9), encoded by EABAIN_01290. KEGG R04894; MetaNetX MNXR109199.
- O2 + 3-Hydroxykynurenamine -> NH3 + H2O2 + Quinoline-4,8-diol in the cytosol. 3-Hydroxykynurenamine:oxygen oxidoreductase(deaminating)(flavin-containing) (EC 1.4.3.4, 1.4.3.9), encoded by EABAIN_01290. KEGG R04907; MetaNetX MNXR94907.
- O2 + 5-Hydroxykynurenamine -> NH3 + H2O2 + Quinoline-4,6-diol in the cytosol. 5-Hydroxykynurenamine:oxygen oxidoreductase(deaminating)(flavin-containing) (EC 1.4.3.4, 1.4.3.9), encoded by EABAIN_01290.
- H2O + NAD + 2-Chloroethanal <-> 2 H+ + NADH + Chloroacetic acid in the cytosol. Chloroacetaldehyde:NAD+ oxidoreductase (EC 1.2.1.3, 1.1.1.70), encoded by EABAIN_11850. KEGG R05286; MetaNetX MNXR109457.
- H2O + NAD + Perillaldehyde <-> 2 H+ + NADH + Perillic acid in the cytosol. Aldehyde:NAD+ oxidoreductase (EC 1.2.1.3, 1.1.1.70), encoded by EABAIN_11850. KEGG R06366; MetaNetX MNXR110183.
- H2O + NAD + octanal <-> 2 H+ + NADH + octanoate in the cytosol. 1-octanal dehydrogenase (NAD+) (EC 1.2.1.3, 1.1.1.70), encoded by EABAIN_11850. MetaNetX MNXR95760.
- H2O + NAD + 1-Octanal <-> 2 H+ + NADH + octanoate in the cytosol. fatty aldehyde dehydrogenase (EC 1.2.1.3, 1.1.1.70), encoded by EABAIN_11850.
- H2O + O2 + Didemethylcitalopram -> NH3 + H2O2 + Citalopram aldehyde in the cytosol. didemethylcitalopram:oxygen oxidoreductase(deaminating)(flavin-containing) (EC 1.4.3.4, 1.4.3.9), encoded by EABAIN_01290. KEGG R08348; MetaNetX MNXR97217.
- H2O + O2 + Citalopram -> H2O2 + Citalopram aldehyde + (CH3)2NH in the cytosol. Citalopram:oxygen oxidoreductase(deaminating)(flavin-containing) (EC 1.4.3.4, 1.4.3.9), encoded by EABAIN_01290. KEGG R08346; MetaNetX MNXR111897.
- H2O + O2 + Demethylcitalopram -> H2O2 + Methanamine + Citalopram aldehyde in the cytosol. Demethylcitalopram:oxygen oxidoreductase(deaminating)(flavin-containing) (EC 1.4.3.4, 1.4.3.9), encoded by EABAIN_01290. KEGG R08347; MetaNetX MNXR111898.
- H2O + NAD + 3-Butyn-1-al <-> 2 H+ + NADH + 3-Butynoate in the cytosol. 3-Butyn-1-al:NAD+ oxidoreductase (EC 1.2.1.3, 1.1.1.70), encoded by EABAIN_11850.